A KEGG organism pathway
Organism: Francisella sp. LA112445 (Prokaryotes > Bacteria > other Gammaproteobacteria > Francisella)
Projected from a reference pathway through KEGG orthologs, so not all of it need apply to this organism.

[Reaction sequence 1 (genes listed for only part of it)]
1) Palmitoyl-CoA => trans-Hexadec-2-enoyl-CoA. Palmitoyl-CoA + FAD <=> trans-Hexadec-2-enoyl-CoA + FADH2 (R01279, EC 1.3.99.-). Catalysed by acyl-CoA dehydrogenase: FIP56_02675.
2) trans-Hexadec-2-enoyl-CoA <=> (S)-3-Hydroxyhexadecanoyl-CoA. Reaction R04738. No gene is listed for this step.
3) (S)-3-Hydroxyhexadecanoyl-CoA <=> 3-Oxopalmitoyl-CoA. (S)-3-Hydroxyhexadecanoyl-CoA + NAD+ <=> 3-Oxopalmitoyl-CoA + NADH + H+ (R04737, EC 1.1.1.35). Catalysed by 3-hydroxyacyl-CoA dehydrogenase: FIP56_02670.
4) 3-Oxopalmitoyl-CoA <=> Tetradecanoyl-CoA + Acetyl-CoA. Tetradecanoyl-CoA + Acetyl-CoA <=> CoA + 3-Oxopalmitoyl-CoA (R03991, EC 2.3.1.16). Catalysed by acetyl-CoA acyltransferase: FIP56_02665.
5) Tetradecanoyl-CoA => trans-Tetradec-2-enoyl-CoA. Tetradecanoyl-CoA + FAD <=> trans-Tetradec-2-enoyl-CoA + FADH2 (R03990, EC 1.3.99.-). Catalysed by acyl-CoA dehydrogenase: FIP56_02675.
6) trans-Tetradec-2-enoyl-CoA <=> (S)-3-Hydroxytetradecanoyl-CoA. Reaction R04740. No gene is listed for this step.
7) (S)-3-Hydroxytetradecanoyl-CoA <=> 3-Oxotetradecanoyl-CoA. (S)-3-Hydroxytetradecanoyl-CoA + NAD+ <=> 3-Oxotetradecanoyl-CoA + NADH (R04739, EC 1.1.1.35). Catalysed by 3-hydroxyacyl-CoA dehydrogenase: FIP56_02670.
8) 3-Oxotetradecanoyl-CoA <=> Lauroyl-CoA + Acetyl-CoA. Lauroyl-CoA + Acetyl-CoA <=> CoA + 3-Oxotetradecanoyl-CoA (R03858, EC 2.3.1.16). Catalysed by acetyl-CoA acyltransferase: FIP56_02665.
9) Lauroyl-CoA => 2-trans-Dodecenoyl-CoA. Lauroyl-CoA + FAD <=> 2-trans-Dodecenoyl-CoA + FADH2 (R03857, EC 1.3.99.-). Catalysed by acyl-CoA dehydrogenase: FIP56_02675.
10) 2-trans-Dodecenoyl-CoA <=> (S)-3-Hydroxydodecanoyl-CoA. Reaction R04170. No gene is listed for this step.
11) (S)-3-Hydroxydodecanoyl-CoA <=> 3-Oxododecanoyl-CoA. (S)-3-Hydroxydodecanoyl-CoA + NAD+ <=> 3-Oxododecanoyl-CoA + NADH + H+ (R04741, EC 1.1.1.35). Catalysed by 3-hydroxyacyl-CoA dehydrogenase: FIP56_02670.
12) 3-Oxododecanoyl-CoA <=> Decanoyl-CoA + Acetyl-CoA. Decanoyl-CoA + Acetyl-CoA <=> CoA + 3-Oxododecanoyl-CoA (R04742, EC 2.3.1.16). Catalysed by acetyl-CoA acyltransferase: FIP56_02665.
13) Decanoyl-CoA => trans-Dec-2-enoyl-CoA. Decanoyl-CoA + FAD <=> trans-Dec-2-enoyl-CoA + FADH2 (R04754, EC 1.3.99.-). Catalysed by acyl-CoA dehydrogenase: FIP56_02675.
14) trans-Dec-2-enoyl-CoA <=> (S)-Hydroxydecanoyl-CoA. Reaction R04744. No gene is listed for this step.
15) (S)-Hydroxydecanoyl-CoA <=> 3-Oxodecanoyl-CoA. (S)-Hydroxydecanoyl-CoA + NAD+ <=> 3-Oxodecanoyl-CoA + NADH + H+ (R04743, EC 1.1.1.35). Catalysed by 3-hydroxyacyl-CoA dehydrogenase: FIP56_02670.
16) 3-Oxodecanoyl-CoA <=> Octanoyl-CoA + Acetyl-CoA. Octanoyl-CoA + Acetyl-CoA <=> CoA + 3-Oxodecanoyl-CoA (R03778, EC 2.3.1.16). Catalysed by acetyl-CoA acyltransferase: FIP56_02665.
17) Octanoyl-CoA => trans-Oct-2-enoyl-CoA. Octanoyl-CoA + FAD <=> trans-Oct-2-enoyl-CoA + FADH2 (R03777, EC 1.3.99.-). Catalysed by acyl-CoA dehydrogenase: FIP56_02675.
18) trans-Oct-2-enoyl-CoA <=> (S)-3-Hydroxyoctanoyl-CoA. Reaction R04746. No gene is listed for this step.
19) (S)-3-Hydroxyoctanoyl-CoA <=> 3-Oxooctanoyl-CoA. (S)-3-Hydroxyoctanoyl-CoA + NAD+ <=> 3-Oxooctanoyl-CoA + NADH + H+ (R04745, EC 1.1.1.35). Catalysed by 3-hydroxyacyl-CoA dehydrogenase: FIP56_02670.
20) 3-Oxooctanoyl-CoA <=> Hexanoyl-CoA + Acetyl-CoA. Hexanoyl-CoA + Acetyl-CoA <=> CoA + 3-Oxooctanoyl-CoA (R04747, EC 2.3.1.16). Catalysed by acetyl-CoA acyltransferase: FIP56_02665.
21) Hexanoyl-CoA => trans-Hex-2-enoyl-CoA. Hexanoyl-CoA + FAD <=> trans-Hex-2-enoyl-CoA + FADH2 (R04751, EC 1.3.99.-). Catalysed by acyl-CoA dehydrogenase: FIP56_02675.
22) trans-Hex-2-enoyl-CoA <=> (S)-Hydroxyhexanoyl-CoA. Reaction R04749. No gene is listed for this step.
23) (S)-Hydroxyhexanoyl-CoA <=> 3-Oxohexanoyl-CoA. (S)-Hydroxyhexanoyl-CoA + NAD+ <=> 3-Oxohexanoyl-CoA + NADH + H+ (R04748, EC 1.1.1.35). Catalysed by 3-hydroxyacyl-CoA dehydrogenase: FIP56_02670.
24) 3-Oxohexanoyl-CoA <=> Butanoyl-CoA + Acetyl-CoA. Acetyl-CoA + Butanoyl-CoA <=> CoA + 3-Oxohexanoyl-CoA (R01177, EC 2.3.1.16). Catalysed by acetyl-CoA acyltransferase: FIP56_02665.
25) Butanoyl-CoA => Crotonoyl-CoA. Butanoyl-CoA + FAD <=> FADH2 + Crotonoyl-CoA (R01175, EC 1.3.99.-). Catalysed by acyl-CoA dehydrogenase: FIP56_02675.
26) Crotonoyl-CoA <=> (S)-3-Hydroxybutanoyl-CoA. Reaction R03026. No gene is listed for this step.
27) (S)-3-Hydroxybutanoyl-CoA <=> Acetoacetyl-CoA. (S)-3-Hydroxybutanoyl-CoA + NAD+ <=> Acetoacetyl-CoA + NADH + H+ (R01975, EC 1.1.1.35). Catalysed by 3-hydroxyacyl-CoA dehydrogenase: FIP56_02670.
28) Acetoacetyl-CoA <=> Acetyl-CoA. 2 Acetyl-CoA <=> CoA + Acetoacetyl-CoA (R00238, EC 2.3.1.16). Catalysed by acetyl-CoA acyltransferase: FIP56_02665.

[Further reactions]
- Hexadecanoic acid <=> Palmitoyl-CoA. ATP + Hexadecanoic acid + CoA <=> AMP + Palmitoyl-CoA + Diphosphate (R01280, EC 6.2.1.3). Catalysed by long-chain-fatty-acid---CoA ligase: FIP56_02680, FIP56_03775.
- Primary alcohol <=> Aldehyde. Primary alcohol + NAD+ <=> Aldehyde + NADH + H+ (R00623, EC 1.1.1.1). Catalysed by S-(hydroxymethyl)glutathione dehydrogenase / alcohol dehydrogenase: FIP56_02070.

Name of this pathway: Fatty acid degradation - Francisella sp. LA112445
KEGG pathway frl00071
Class: Metabolism > Lipid metabolism

[Modules complete in this genome]
- beta-Oxidation, acyl-CoA synthesis (M00086)
